A KEGG organism pathway
Organism: Pasteurella aerogenes (Prokaryotes > Bacteria > other Gammaproteobacteria > unclassified Pasteurellaceae) (part 4 of 6)
Projected from a reference pathway through KEGG orthologs, so not all of it need apply to this organism.

Reaction sequence 57
(3) 3'-Phosphoadenylyl sulfate <=> Sulfite. Thioredoxin + 3'-Phosphoadenylyl sulfate <=> Thioredoxin disulfide + Sulfite + Adenosine 3',5'-bisphosphate (R02021, EC 1.8.4.8). Catalysed by phosphoadenosine phosphosulfate reductase: cysH (NCTC13378_01290).
(4) Sulfite <=> Hydrogen sulfide. Hydrogen sulfide + 3 NADP+ + 3 H2O <=> Sulfite + 3 NADPH + 3 H+ (R00858, EC 1.8.1.2). Catalysed by sulfite reductase (NADPH) flavoprotein alpha-component: mioC_1 (NCTC13378_01287); sulfite reductase (NADPH) hemoprotein beta-component: cysI (NCTC13378_01286).

Reaction sequence 58 (genes listed for only part of it)
(1) Pyruvate <=> (R)-2-Methylmalate. Reaction R07399. No gene is listed for this step.
(2) (R)-2-Methylmalate <=> 2-Methylmaleate. (R)-2-Methylmalate <=> 2-Methylmaleate + H2O (R03896, EC 4.2.1.35). Catalysed by 3-isopropylmalate/(R)-2-methylmalate dehydratase large subunit: leuC; 3-isopropylmalate/(R)-2-methylmalate dehydratase small subunit: leuD.
(3) 2-Methylmaleate <=> D-erythro-3-Methylmalate. 2-Methylmaleate + H2O <=> D-erythro-3-Methylmalate (R03898, EC 4.2.1.35). Catalysed by 3-isopropylmalate/(R)-2-methylmalate dehydratase large subunit: leuC; 3-isopropylmalate/(R)-2-methylmalate dehydratase small subunit: leuD.
(4) D-erythro-3-Methylmalate <=> 2-Oxobutanoate. 2-Oxobutanoate + CO2 + NADH + H+ <=> D-erythro-3-Methylmalate + NAD+ (R00994, EC 1.1.1.85). Catalysed by 3-isopropylmalate dehydrogenase: leuB.

Reaction sequence 59 (genes listed for only part of it)
(1) Ascorbate <=> L-Ascorbate 6-phosphate. Reaction R07671. No gene is listed for this step.
(2) L-Ascorbate 6-phosphate <=> 3-Dehydro-L-gulonate 6-phosphate. Reaction R07677. No gene is listed for this step.
(3) 3-Dehydro-L-gulonate 6-phosphate <=> L-Xylulose 5-phosphate. 3-Dehydro-L-gulonate 6-phosphate + H+ <=> L-Xylulose 5-phosphate + CO2 (R07125, EC 4.1.1.85). Catalysed by 3-dehydro-L-gulonate-6-phosphate decarboxylase: sgbH1 (NCTC13378_00080).
(4) L-Xylulose 5-phosphate <=> L-Ribulose 5-phosphate. L-Ribulose 5-phosphate <=> L-Xylulose 5-phosphate (R03244, EC 5.1.3.22). Catalysed by L-ribulose-5-phosphate 3-epimerase: sgbU (NCTC13378_00078).
(5) L-Ribulose 5-phosphate <=> D-Xylulose 5-phosphate (R05850, EC 5.1.3.4). Catalysed by L-ribulose-5-phosphate 4-epimerase: sgbE (NCTC13378_00079).

Reaction sequence 60
(1) Nitrate <=> Nitrite. Nitrite + Acceptor + H2O <=> Nitrate + Reduced acceptor (R00798, EC 1.7.99.-). Catalysed by nitrate reductase (cytochrome): napA (NCTC13378_01544); nitrate reductase (cytochrome), electron transfer subunit: napB (NCTC13378_01541). Alternatively: 2 Ferrocytochrome + Nitrate <=> 2 Ferricytochrome + Nitrite + H2O (R03071, EC 1.9.6.1). Catalysed by nitrate reductase (cytochrome): napA.
(2) Nitrite <=> Ammonia. Ammonia + 2 H2O + 6 Ferricytochrome c <=> Nitrite + 6 Ferrocytochrome c + 6 H+ (R05712, EC 1.7.2.2). Catalysed by nitrite reductase (cytochrome c-552): nrfA (NCTC13378_02172).

Reaction sequence 61 (genes listed for only part of it)
(1) L-Methionine <=> S-Adenosyl-L-methionine. Orthophosphate + Diphosphate + S-Adenosyl-L-methionine <=> ATP + L-Methionine + H2O (R00177, EC 2.5.1.6). Catalysed by S-adenosylmethionine synthetase: metK (NCTC13378_01377).
(2) S-Adenosyl-L-methionine <=> S-Adenosyl-L-homocysteine. Reaction R10404. No gene is listed for this step.
(3) S-Adenosyl-L-homocysteine <=> S-Ribosyl-L-homocysteine. S-Adenosyl-L-homocysteine + H2O <=> S-Ribosyl-L-homocysteine + Adenine (R00194, EC 3.2.2.9). Catalysed by adenosylhomocysteine nucleosidase: mtnN (NCTC13378_01110).
(4) S-Ribosyl-L-homocysteine <=> L-Homocysteine. S-Ribosyl-L-homocysteine <=> (S)-4,5-Dihydroxypentane-2,3-dione + L-Homocysteine (R01291, EC 4.4.1.21). Catalysed by S-ribosylhomocysteine lyase: luxS (NCTC13378_00384).
(5) L-Homocysteine <=> L-Cystathionine. Reaction R10305. No gene is listed for this step.
(6) L-Cystathionine <=> L-Cysteine. Reaction R01001. No gene is listed for this step.

Reaction sequence 62 (genes listed for only part of it)
(1) Glycine + NAD+ <=> ADP-5-ethyl-4-methylthiazole-2-carboxylate. Reaction R12026. No gene is listed for this step.
(2) ADP-5-ethyl-4-methylthiazole-2-carboxylate <=> 2-(2-Carboxy-4-methylthiazol-5-yl)ethyl phosphate. Reaction R10711. No gene is listed for this step.
(3) New starting compound: Aminoimidazole ribotide <=> 4-Amino-2-methyl-5-(phosphooxymethyl)pyrimidine. Reaction R03472. No gene is listed for this step.
(4) 4-Amino-2-methyl-5-(phosphooxymethyl)pyrimidine <=> 4-Amino-5-hydroxymethyl-2-methylpyrimidine diphosphate. Reaction R04509 (thiD), as in step 3 of reaction sequence 38.
(5) 4-Amino-5-hydroxymethyl-2-methylpyrimidine diphosphate + 2-(2-Carboxy-4-methylthiazol-5-yl)ethyl phosphate <=> Thiamin monophosphate. 4-Amino-5-hydroxymethyl-2-methylpyrimidine diphosphate + 2-(2-Carboxy-4-methylthiazol-5-yl)ethyl phosphate <=> Thiamin monophosphate + Diphosphate + CO2 (R10712, EC 2.5.1.3). Catalysed by thiamine-phosphate pyrophosphorylase: thiE.
(6) Thiamin monophosphate <=> Thiamin diphosphate. ATP + Thiamin monophosphate <=> ADP + Thiamin diphosphate (R00617, EC 2.7.4.16). Catalysed by thiamine-monophosphate kinase: thiL_2 (NCTC13378_01042).

Reaction sequence 63 (genes listed for only part of it)
(1) Dimethylallyl diphosphate + Isopentenyl diphosphate <=> Geranyl diphosphate. Dimethylallyl diphosphate + Isopentenyl diphosphate <=> Diphosphate + Geranyl diphosphate (R01658, EC 2.5.1.1). Catalysed by farnesyl diphosphate synthase: ispA (NCTC13378_00659).
(2) Geranyl diphosphate + Isopentenyl diphosphate <=> trans,trans-Farnesyl diphosphate. Geranyl diphosphate + Isopentenyl diphosphate <=> Diphosphate + trans,trans-Farnesyl diphosphate (R02003, EC 2.5.1.10). Catalysed by farnesyl diphosphate synthase: ispA.
(3) trans,trans-Farnesyl diphosphate + Isopentenyl diphosphate <=> Geranylgeranyl diphosphate. Reaction R02061. No gene is listed for this step.

Reaction sequence 64 (genes listed for only part of it)
(1) GMP <=> Guanosine. GMP + H2O <=> Guanosine + Orthophosphate (R01227, EC 3.1.3.5, 3.1.3.-). Catalysed by 5'/3'-nucleotidase: surE; GMP/IMP 5'-nucleotidase: yrfG.
(2) Guanosine <=> Guanine. Guanosine + Orthophosphate <=> Guanine + alpha-D-Ribose 1-phosphate (R02147, EC 2.4.2.1). Catalysed by purine-nucleoside phosphorylase: deoD; purine-nucleoside/S-methyl-5'-thioadenosine phosphorylase / adenosine deaminase: yfiH.
(3) Guanine <=> Xanthine. Reaction R01676. No gene is listed for this step.
(4) Xanthine <=> Urate. Reaction R02103 or R02107. No gene is listed for this step.

Reaction sequence 65 (genes listed for only part of it)
(1) Sedoheptulose 7-phosphate <=> D-glycero-alpha-D-manno-Heptose 7-phosphate (R09769, EC 5.3.1.28). Catalysed by D-sedoheptulose 7-phosphate isomerase: gmhA_1.
(2) D-glycero-alpha-D-manno-Heptose 7-phosphate <=> D-glycero-alpha-D-manno-Heptose 1,7-bisphosphate. Reaction R09770. No gene is listed for this step.
(3) D-glycero-alpha-D-manno-Heptose 1,7-bisphosphate <=> D-glycero-alpha-D-manno-Heptose 1-phosphate. D-glycero-alpha-D-manno-Heptose 1,7-bisphosphate + H2O <=> D-glycero-alpha-D-manno-Heptose 1-phosphate + Orthophosphate (R09771, EC 3.1.3.83). Catalysed by D-glycero-D-manno-heptose 1,7-bisphosphate phosphatase: gmhB.
(4) D-glycero-alpha-D-manno-Heptose 1-phosphate <=> GDP-D-glycero-alpha-D-manno-heptose. Reaction R09772. No gene is listed for this step.

Reaction sequence 66 (genes listed for only part of it)
(1) UDP-N-acetyl-alpha-D-glucosamine <=> UDP-N-acetyl-2-amino-2-deoxy-D-glucuronate. UDP-N-acetyl-alpha-D-glucosamine + 2 NAD+ + H2O <=> UDP-N-acetyl-2-amino-2-deoxy-D-glucuronate + 2 NADH + 2 H+ (R00421, EC 1.1.1.136). Catalysed by UDP-N-acetyl-D-glucosamine/UDP-N-acetyl-D-galactosamine dehydrogenase: vipA (NCTC13378_01582).
(2) UDP-N-acetyl-2-amino-2-deoxy-D-glucuronate <=> UDP-N-acetyl-D-galactosaminuronic acid. Reaction R08706. No gene is listed for this step.
(3) From the substrate of step 1: UDP-N-acetyl-alpha-D-glucosamine <=> UDP-N-acetyl-D-galactosamine. Reaction R00418. No gene is listed for this step.
(4) UDP-N-acetyl-D-galactosamine <=> UDP-N-acetyl-D-galactosaminuronic acid. UDP-N-acetyl-D-galactosamine + 2 NAD+ + H2O <=> UDP-N-acetyl-D-galactosaminuronic acid + 2 NADH + 2 H+ (R06894, EC 1.1.1.-). Catalysed by UDP-N-acetyl-D-glucosamine/UDP-N-acetyl-D-galactosamine dehydrogenase: vipA.

Reaction sequence 67 (genes listed for only part of it)
(1) D-Fructose 6-phosphate <=> D-Mannose 6-phosphate. D-Mannose 6-phosphate <=> D-Fructose 6-phosphate (R00772, EC 5.3.1.8). Catalysed by mannose-6-phosphate isomerase: manA (NCTC13378_00292).
(2) D-Mannose 6-phosphate <=> D-Mannose 1-phosphate (R01818, EC 5.4.2.8). Catalysed by phosphomannomutase: glmM_2 (NCTC13378_01707).
(3) D-Mannose 1-phosphate <=> GDP-mannose. Reaction R00885. No gene is listed for this step.

Further reactions
  3-Oxopropanoate <=> 3-Hydroxypropanoate. 3-Hydroxypropanoate + NADP+ <=> 3-Oxopropanoate + NADPH + H+ (R09289, EC 1.1.1.-). Catalysed by 3-hydroxy acid dehydrogenase / malonic semialdehyde reductase: ydfG (NCTC13378_01109).
  Acetaldehyde <=> Acetyl-CoA. Acetaldehyde + CoA + NAD+ <=> Acetyl-CoA + NADH + H+ (R00228, EC 1.2.1.10). Catalysed by acetaldehyde dehydrogenase / alcohol dehydrogenase: adhE_1 (NCTC13378_01777).
  2-Oxoglutarate <=> L-Glutamate. L-Glutamate + NADP+ + H2O <=> 2-Oxoglutarate + Ammonia + NADPH + H+ (R00248, EC 1.4.1.13, 1.4.1.4). Catalysed by glutamate dehydrogenase (NADP+): gdhA (NCTC13378_01851); glutamate synthase (NADPH) large chain: gltB (NCTC13378_01597); glutamate synthase (NADPH) small chain: gltD (NCTC13378_01596).
  D-Erythrose 4-phosphate + Glycerone phosphate <=> Sedoheptulose 1,7-bisphosphate. Sedoheptulose 1,7-bisphosphate <=> Glycerone phosphate + D-Erythrose 4-phosphate (R01829, EC 4.1.2.13). Catalysed by fructose-bisphosphate aldolase, class II: fba.
  5'-Methylthioadenosine <=> 5-Methylthio-D-ribose. 5'-Methylthioadenosine + H2O <=> Adenine + 5-Methylthio-D-ribose (R01401, EC 3.2.2.9). Catalysed by adenosylhomocysteine nucleosidase: mtnN.
  5'-Methylthioadenosine <=> S-Methyl-5-thio-D-ribose 1-phosphate. 5'-Methylthioadenosine + Orthophosphate <=> Adenine + S-Methyl-5-thio-D-ribose 1-phosphate (R01402, EC 2.4.2.28). Catalysed by purine-nucleoside/S-methyl-5'-thioadenosine phosphorylase / adenosine deaminase: yfiH.
  trans-Anhydromevalonate 5-phosphate <=> Isopentenyl phosphate. trans-Anhydromevalonate 5-phosphate <=> Isopentenyl phosphate + CO2 (R12895, EC 4.1.1.126). Catalysed by flavin prenyltransferase: ubiX.
  CTP + D-Ribitol 5-phosphate <=> CDP-ribitol. CTP + D-Ribitol 5-phosphate <=> Diphosphate + CDP-ribitol (R02921, EC 2.7.7.40). Catalysed by D-ribitol-5-phosphate cytidylyltransferase: ispD_1 (NCTC13378_01388).
  5-Oxopentanoate <=> Glutarate. 5-Oxopentanoate + NAD+ + H2O <=> Glutarate + NADH + H+ (R02401, EC 1.2.1.20). Catalysed by succinate-semialdehyde dehydrogenase / glutarate-semialdehyde dehydrogenase: attK_1 (NCTC13378_00360), attK_4 (NCTC13378_02167).
  (R)-2-Hydroxyglutarate <=> 2-Oxoglutarate (R13036, EC 1.1.-.-). Catalysed by (R)-2-hydroxyglutarate dehydrogenase: NCTC13378_01031.
  2-Phosphoglycolate <=> Glycolate. 2-Phosphoglycolate + H2O <=> Glycolate + Orthophosphate (R01334, EC 3.1.3.18). Catalysed by phosphoglycolate phosphatase: gph_2 (NCTC13378_01448).
  Hydroxypyruvate <=> D-Glycerate. D-Glycerate + NADP+ <=> Hydroxypyruvate + NADPH + H+ (R01392, EC 1.1.1.79, 1.1.1.81). Catalysed by glyoxylate/hydroxypyruvate/2-ketogluconate reductase: serA_2.
  Glycine <=> Ammonia. Glycine + Tetrahydrofolate + NAD+ <=> 5,10-Methylenetetrahydrofolate + Ammonia + CO2 + NADH + H+ (R01221, EC 1.4.1.27). Catalysed by dihydrolipoyl dehydrogenase: lpd.
  Uridine <=> alpha-D-Ribose 1-phosphate. Uridine + Orthophosphate <=> Uracil + alpha-D-Ribose 1-phosphate (R01876, EC 2.4.2.3). Catalysed by uridine phosphorylase: udp (NCTC13378_00091).
  D-Ribulose 1-phosphate <=> Glycerone phosphate. D-Ribulose 1-phosphate <=> Glycerone phosphate + Glycolaldehyde (R12696, EC 4.1.2.17). Catalysed by L-fuculose-phosphate aldolase: fucA (NCTC13378_02023).
  Adenylyl-[sulfur-carrier protein] <=> Thiocarboxy-[sulfur-carrier protein]. [Enzyme]-S-sulfanylcysteine + Adenylyl-[sulfur-carrier protein] + Reduced acceptor <=> AMP + Thiocarboxy-[sulfur-carrier protein] + [Enzyme]-cysteine + Acceptor (R07461, EC 2.8.1.4). Catalysed by tRNA uracil 4-sulfurtransferase: thiI (NCTC13378_00661).
  D-Xylulose <=> D-Xylulose 5-phosphate. ATP + D-Xylulose <=> ADP + D-Xylulose 5-phosphate (R01639, EC 2.7.1.17). Catalysed by xylulokinase: xylB (NCTC13378_01903).
  4-Methylbenzyl alcohol <=> p-Tolualdehyde. 4-Methylbenzyl alcohol + NAD+ <=> p-Tolualdehyde + NADH + H+ (R05282, EC 1.1.1.90). Catalysed by aryl-alcohol dehydrogenase: idnD_1 (NCTC13378_01131).
  2-Methylbenzyl alcohol <=> 2-Methylbenzaldehyde. 2-Methylbenzyl alcohol + NAD+ <=> 2-Methylbenzaldehyde + NADH + H+ (R05348, EC 1.1.1.90). Catalysed by aryl-alcohol dehydrogenase: idnD_1.
  3-Methylbenzyl alcohol <=> 3-Methylbenzaldehyde. 3-Methylbenzyl alcohol + NAD+ <=> 3-Methylbenzaldehyde + NADH + H+ (R05347, EC 1.1.1.90). Catalysed by aryl-alcohol dehydrogenase: idnD_1.
  3,4-Dihydroxy-L-phenylalanine <=> 4,5-seco-Dopa. 3,4-Dihydroxy-L-phenylalanine + Oxygen <=> 4,5-seco-Dopa (R08836, EC 1.13.11.-). Catalysed by 4,5-DOPA dioxygenase extradiol: ygiD (NCTC13378_00051).
  Coproporphyrin III <=> Fe-coproporphyrin III. Fe-coproporphyrin III + 2 H+ <=> Coproporphyrin III + Fe2+ (R11329, EC 4.99.1.9). Catalysed by protoporphyrin/coproporphyrin ferrochelatase: hemH.
  Nicotinate D-ribonucleotide <=> Deamino-NAD+. ATP + Nicotinate D-ribonucleotide <=> Diphosphate + Deamino-NAD+ (R03005, EC 2.7.7.1). Catalysed by HTH-type transcriptional regulator, transcriptional repressor of NAD biosynthesis genes: nadR (NCTC13378_01761).
  Deamino-NAD+ <=> NAD+. ATP + Deamino-NAD+ + Ammonia <=> AMP + Diphosphate + NAD+ (R00189, EC 6.3.1.5). Catalysed by NAD+ synthase: nadE (NCTC13378_01997).
  (Z)-But-2-ene-1,2,3-tricarboxylate <=> (2S,3R)-3-Hydroxybutane-1,2,3-tricarboxylate. (2S,3R)-3-Hydroxybutane-1,2,3-tricarboxylate <=> (Z)-But-2-ene-1,2,3-tricarboxylate + H2O (R04425, EC 4.2.1.99). Catalysed by aconitate hydratase 2 / 2-methylisocitrate dehydratase: acnB.
  L-Leucine <=> 4-Methyl-2-oxopentanoate. L-Leucine + 2-Oxoglutarate <=> 4-Methyl-2-oxopentanoate + L-Glutamate (R01090, EC 2.6.1.42). Catalysed by branched-chain amino acid aminotransferase: ilvE.
  Oxaloacetate <=> L-Aspartate. L-Aspartate + 2-Oxoglutarate <=> Oxaloacetate + L-Glutamate (R00355, EC 2.6.1.1). Catalysed by aspartate aminotransferase: aspC_1.
  Pyruvate <=> L-Alanine. L-Alanine + 2-Oxoglutarate <=> Pyruvate + L-Glutamate (R00258, EC 2.6.1.2). Catalysed by alanine-synthesizing transaminase: NCTC13378_01523.
  N-Acetyl-L-citrulline <=> L-Citrulline. N-Acetyl-L-citrulline + H2O <=> Acetate + L-Citrulline (R09107, EC 3.5.1.16). Catalysed by acetylornithine deacetylase: argE.
  Anthraniloyl-CoA <=> 2-Methylquinolin-4-ol. Anthraniloyl-CoA + 2 Malonyl-CoA <=> 2-Methylquinolin-4-ol + 3 CO2 + 3 CoA (R12049, EC 2.3.1.-). Catalysed by acyl carrier protein: acpP (NCTC13378_00241).
  Indoleglycerol phosphate <=> Indole. Indoleglycerol phosphate <=> Indole + D-Glyceraldehyde 3-phosphate (R02340, EC 4.2.1.20). Catalysed by tryptophan synthase alpha chain: trpA; tryptophan synthase beta chain: trpB.
  Nitric oxide <=> Nitrous oxide. 2 Nitric oxide + 2 Ferrocytochrome c + 2 H+ <=> Nitrous oxide + 2 Ferricytochrome c + H2O (R00294, EC 1.7.2.5). Catalysed by nitric oxide reductase subunit B: norB (NCTC13378_00548).
  Acetate <=> Acetyl-CoA. ATP + Acetate + CoA <=> AMP + Diphosphate + Acetyl-CoA (R00235, EC 6.2.1.1). Catalysed by acetyl-CoA synthetase: acsA (NCTC13378_00373).
  L-Gulonate <=> L-Gulono-1,4-lactone. L-Gulono-1,4-lactone + H2O <=> L-Gulonate (R02933, EC 3.1.1.17). Catalysed by gluconolactonase: gnl (NCTC13378_00117).
  CO2 <=> Formate. CO2 + Hydrogen <=> Formate (R12754, EC 1.17.98.5). Catalysed by formate dehydrogenase (hydrogenase) / hydrogen-dependent carbon dioxide reductase: fdxG (NCTC13378_00579).
  5,10-Methylenetetrahydrofolate <=> 5-Methyltetrahydrofolate. 5-Methyltetrahydrofolate + NAD+ <=> 5,10-Methylenetetrahydrofolate + NADH + H+ (R07168, EC 1.5.1.54). Catalysed by methylenetetrahydrofolate reductase (NADH): metF (NCTC13378_01095).
  2-Oxo-3-hydroxy-4-phosphobutanoate <=> O-Phospho-4-hydroxy-L-threonine. O-Phospho-4-hydroxy-L-threonine + 2-Oxoglutarate <=> 2-Oxo-3-hydroxy-4-phosphobutanoate + L-Glutamate (R05085, EC 2.6.1.52). Catalysed by phosphoserine aminotransferase: serC.
  Thiamin monophosphate <=> Thiamine. Thiamin monophosphate + H2O <=> Thiamine + Orthophosphate (R02135, EC 3.1.3.100). Catalysed by ribosome biogenesis GTPase / thiamine phosphate phosphatase: rsgA (NCTC13378_00620).
  L-Threonine <=> 2-Oxobutanoate. L-Threonine <=> 2-Oxobutanoate + Ammonia (R00996, EC 4.3.1.19). Catalysed by threonine dehydratase: ilvA (NCTC13378_01445).
  7,8-Dihydroneopterin 3'-triphosphate <=> 6-Pyruvoyltetrahydropterin. 7,8-Dihydroneopterin 3'-triphosphate <=> 6-Pyruvoyltetrahydropterin + Triphosphate (R04286, EC 4.2.3.12). Catalysed by 6-pyruvoyltetrahydropterin/6-carboxytetrahydropterin synthase: queD.
  (2R)-3-Sulfolactate <=> 3-Sulfopyruvate. (2R)-3-Sulfolactate + NAD+ <=> 3-Sulfopyruvate + NADH + H+ (R07136, EC 1.1.1.37). Catalysed by malate dehydrogenase: mdh.
  4-Maleylacetoacetate <=> 4-Fumarylacetoacetate (R03181, EC 5.2.1.2). Catalysed by maleylacetoacetate isomerase: sspA_2 (NCTC13378_01978).
  3-Oxopropanoate <=> Acetyl-CoA. 3-Oxopropanoate + CoA + NAD+ <=> Acetyl-CoA + CO2 + NADH + H+ (R00705, EC 1.2.1.18, 1.2.1.27). Catalysed by malonate-semialdehyde dehydrogenase (acetylating) / methylmalonate-semialdehyde dehydrogenase: hpcC (NCTC13378_01490).
  3-Oxopropanoate <=> Acetyl-CoA. 3-Oxopropanoate + CoA + NADP+ <=> Acetyl-CoA + CO2 + NADPH + H+ (R00706, EC 1.2.1.18). Catalysed by malonate-semialdehyde dehydrogenase (acetylating) / methylmalonate-semialdehyde dehydrogenase: hpcC.
  O-Phospho-L-homoserine <=> L-Threonine. O-Phospho-L-homoserine + H2O <=> L-Threonine + Orthophosphate (R01466, EC 4.2.3.1). Catalysed by threonine synthase: thrC (NCTC13378_00309).
  1-Dephospho-KDO2-lipid A <=> 1-PEtN-KDO2-lipid A. Phosphatidylethanolamine + 1-Dephospho-KDO2-lipid A <=> Diacylglycerol + 1-PEtN-KDO2-lipid A (R12202, EC 2.7.8.43). Catalysed by lipid A ethanolaminephosphotransferase: eptA (NCTC13378_00211).
  L-Serine <=> Pyruvate. L-Serine <=> Pyruvate + Ammonia (R00220, EC 4.3.1.17, 4.3.1.19). Catalysed by L-serine dehydratase: sdaA (NCTC13378_02048); threonine dehydratase: ilvA.
  8-Amino-7-(carboxyamino)nonanoate <=> Dethiobiotin. 8-Amino-7-(carboxyamino)nonanoate + ATP <=> Dethiobiotin + ADP + Orthophosphate (R12934, EC 6.3.3.3). Catalysed by dethiobiotin synthetase: bioD2, bioD1.
  dTDP-glucose <=> dTDP-4-oxo-6-deoxy-D-glucose. dTDP-glucose <=> dTDP-4-oxo-6-deoxy-D-glucose + H2O (R06513, EC 4.2.1.46). Catalysed by dTDP-glucose 4,6-dehydratase: rffG (NCTC13378_01383).
  L-Glutamate + L-Cysteine <=> gamma-L-Glutamyl-L-cysteine. ATP + L-Glutamate + L-Cysteine <=> ADP + Orthophosphate + gamma-L-Glutamyl-L-cysteine (R00894, EC 6.3.2.2). Catalysed by glutamate---cysteine ligase / glutathione synthase: gshAB (NCTC13378_00382).
  Decaprenol phosphate + UDP-N-acetyl-D-glucosamine <=> GlcNAc-pyrophosphoryldecaprenol. UDP-N-acetyl-D-glucosamine + Decaprenol phosphate <=> UMP + GlcNAc-pyrophosphoryldecaprenol (R12075, EC 2.7.8.35). Catalysed by UDP-GlcNAc:undecaprenyl-phosphate/decaprenyl-phosphate GlcNAc-1-phosphate transferase: wecA (NCTC13378_01261).
  1D-myo-Inositol 3-phosphate <=> myo-Inositol. 1D-myo-Inositol 3-phosphate + H2O <=> myo-Inositol + Orthophosphate (R01187, EC 3.1.3.25). Catalysed by myo-inositol-1(or 4)-monophosphatase: suhB (NCTC13378_00372).
  Agmatine <=> Putrescine. Agmatine + H2O <=> Putrescine + Urea (R01157, EC 3.5.3.11). Catalysed by agmatinase: speB (NCTC13378_02040).
  (S)-Malate <=> Pyruvate + CO2. (S)-Malate + NADP+ <=> Pyruvate + CO2 + NADPH + H+ (R00216, EC 1.1.1.40). Catalysed by malate dehydrogenase (oxaloacetate-decarboxylating)(NADP+): maeB (NCTC13378_01601).
  Dihydrolipoylprotein <=> Lipoylprotein. Dihydrolipoylprotein + NAD+ <=> Lipoylprotein + NADH + H+ (R03815, EC 1.8.1.4). Catalysed by dihydrolipoyl dehydrogenase: lpd.
  sn-Glycerol 3-phosphate <=> 1-Acyl-sn-glycerol 3-phosphate. sn-Glycerol 3-phosphate + Acyl-CoA <=> 1-Acyl-sn-glycerol 3-phosphate + CoA (R00851, EC 2.3.1.15). Catalysed by glycerol-3-phosphate O-acyltransferase: plsB (NCTC13378_01796).
  1-Acyl-sn-glycerol 3-phosphate <=> Phosphatidate. Phosphatidate + CoA <=> 1-Acyl-sn-glycerol 3-phosphate + Acyl-CoA (R02241, EC 2.3.1.51). Catalysed by 1-acyl-sn-glycerol-3-phosphate acyltransferase: plsC (NCTC13378_01403).
  (S)-1-Pyrroline-5-carboxylate <=> L-Proline. L-Proline + NAD+ <=> (S)-1-Pyrroline-5-carboxylate + NADH + H+ (R01248, EC 1.5.1.2). Catalysed by pyrroline-5-carboxylate reductase: proC.
  1,6-Anhydro-N-acetyl-beta-muramate <=> N-Acetylmuramic acid 6-phosphate. ATP + 1,6-Anhydro-N-acetyl-beta-muramate + H2O <=> ADP + N-Acetylmuramic acid 6-phosphate (R12755, EC 2.7.1.170). Catalysed by anhydro-N-acetylmuramic acid kinase: anmK (NCTC13378_01428).
  Succinate semialdehyde <=> Succinate. Succinate semialdehyde + NAD+ + H2O <=> Succinate + NADH + H+ (R00713, EC 1.2.1.16). Catalysed by succinate-semialdehyde dehydrogenase / glutarate-semialdehyde dehydrogenase: attK_1, attK_4.
  Succinate semialdehyde <=> Succinate. Succinate semialdehyde + NADP+ + H2O <=> Succinate + NADPH + H+ (R00714, EC 1.2.1.16, 1.2.1.79). Catalysed by succinate-semialdehyde dehydrogenase / glutarate-semialdehyde dehydrogenase: attK_1, attK_4.
  Benzyl alcohol <=> Benzaldehyde. Benzyl alcohol + NAD+ <=> Benzaldehyde + NADH + H+ (R01763, EC 1.1.1.90). Catalysed by aryl-alcohol dehydrogenase: idnD_1.
  L-Arogenate <=> L-Phenylalanine. L-Arogenate <=> L-Phenylalanine + H2O + CO2 (R00691, EC 4.2.1.51). Catalysed by chorismate mutase / prephenate dehydratase: pheA.
  N-Acetyl-D-glucosamine <=> N-Acetyl-D-glucosamine 6-phosphate. ATP + N-Acetyl-D-glucosamine <=> ADP + N-Acetyl-D-glucosamine 6-phosphate (R01201, EC 2.7.1.59). Catalysed by N-acetylglucosamine kinase: nagK (NCTC13378_00914).
  L-Ornithine <=> Putrescine. L-Ornithine <=> Putrescine + CO2 (R00670, EC 4.1.1.17). Catalysed by ornithine decarboxylase: speF (NCTC13378_00248).
  gamma-L-Glutamyl-L-cysteine <=> Glutathione. ATP + gamma-L-Glutamyl-L-cysteine + Glycine <=> ADP + Orthophosphate + Glutathione (R00497, EC 6.3.2.3). Catalysed by glutamate---cysteine ligase / glutathione synthase: gshAB.
  Betaine aldehyde <=> Betaine. Betaine aldehyde + NAD+ + H2O <=> Betaine + NADH + 2 H+ (R02565, EC 1.2.1.8). Catalysed by betaine-aldehyde dehydrogenase: attK_3 (NCTC13378_00690).
  Betaine aldehyde <=> Betaine. Betaine aldehyde + NADP+ + H2O <=> Betaine + NADPH + 2 H+ (R02566, EC 1.2.1.8). Catalysed by betaine-aldehyde dehydrogenase: attK_3.
  Starch <=> D-Glucose 1-phosphate. Starch + Orthophosphate <=> Amylose + D-Glucose 1-phosphate (R02111, EC 2.4.1.1). Catalysed by glycogen phosphorylase: glgP_1 (NCTC13378_00668), glgP_2 (NCTC13378_02097); 4-alpha-glucanotransferase: malQ_1 (NCTC13378_00663), malQ_2 (NCTC13378_02098); glycogen debranching enzyme: glgX (NCTC13378_00665).
  UDP-alpha-D-galactose <=> UDP-alpha-D-galactofuranose (R00505, EC 5.4.99.9). Catalysed by UDP-galactopyranose mutase: glf_1 (NCTC13378_00865), glf_2 (NCTC13378_01395).
  Hexadecanoic acid <=> Palmitoyl-CoA. ATP + Hexadecanoic acid + CoA <=> AMP + Palmitoyl-CoA + Diphosphate (R01280, EC 6.2.1.3). Catalysed by long-chain-fatty-acid---CoA ligase: fadD (NCTC13378_00966), NCTC13378_01455.
  D-Ribose 5-phosphate <=> 5-Phospho-alpha-D-ribose 1-diphosphate. ATP + D-Ribose 5-phosphate <=> AMP + 5-Phospho-alpha-D-ribose 1-diphosphate (R01049, EC 2.7.6.1). Catalysed by ribose-phosphate pyrophosphokinase: prs (NCTC13378_00499).
  D-Ribose 5-phosphate + D-Glyceraldehyde 3-phosphate + L-Glutamine <=> Pyridoxal phosphate. D-Ribose 5-phosphate + D-Glyceraldehyde 3-phosphate + L-Glutamine <=> Pyridoxal phosphate + L-Glutamate + 3 H2O + Orthophosphate (R10089, EC 4.3.3.6). Catalysed by pyridoxal 5'-phosphate synthase pdxS subunit: pdxS (NCTC13378_00437); pyridoxal 5'-phosphate synthase pdxT subunit: pdxT (NCTC13378_00436).
  2-Oxoadipate <=> Glutaryl-CoA. 2-Oxoadipate + CoA + NAD+ <=> Glutaryl-CoA + CO2 + NADH + H+ (R01933, EC 1.2.1.-). Catalysed by dihydrolipoyl dehydrogenase: lpd; 2-oxoglutarate dehydrogenase E2 component (dihydrolipoamide succinyltransferase): sucB.
  Malonyl-[acyl-carrier protein] + Hexadecanoyl-[acp] <=> 3-Oxostearoyl-[acp]. Hexadecanoyl-[acp] + Malonyl-[acyl-carrier protein] <=> 3-Oxostearoyl-[acp] + Acyl-carrier protein + CO2 (R07762, EC 2.3.1.41). Catalysed by 3-oxoacyl-[acyl-carrier-protein] synthase I: fabB.
  3-Oxostearoyl-[acp] <=> (3R)-3-Hydroxyoctadecanoyl-[acyl-carrier protein]. 3-Oxostearoyl-[acp] + NADPH + H+ <=> (3R)-3-Hydroxyoctadecanoyl-[acyl-carrier protein] + NADP+ (R07763, EC 1.1.1.100). Catalysed by 3-oxoacyl-[acyl-carrier protein] reductase: fabG.
  (3R)-3-Hydroxyoctadecanoyl-[acyl-carrier protein] <=> (2E)-Octadecenoyl-[acp]. (3R)-3-Hydroxyoctadecanoyl-[acyl-carrier protein] <=> (2E)-Octadecenoyl-[acp] + H2O (R07764, EC 2.3.1.-, 4.2.1.-). Catalysed by 3-hydroxyacyl-[acyl-carrier-protein] dehydratase: fabZ.
  (2E)-Octadecenoyl-[acp] <=> Octadecanoyl-[acyl-carrier protein]. (2E)-Octadecenoyl-[acp] + NADH + H+ <=> Octadecanoyl-[acyl-carrier protein] + NAD+ (R07765, EC 1.3.1.9). Catalysed by enoyl-[acyl-carrier protein] reductase I: fabI.
  Retinol <=> Retinal. Retinol + NAD+ <=> Retinal + NADH + H+ (R02124, EC 1.1.1.1). Catalysed by S-(hydroxymethyl)glutathione dehydrogenase / alcohol dehydrogenase: idnD_2 (NCTC13378_01248).
  CoA <=> Acyl-carrier protein. CoA + Apo-[acyl-carrier protein] <=> Adenosine 3',5'-bisphosphate + Acyl-carrier protein (R01625, EC 2.7.8.-). Catalysed by 4'-phosphopantetheinyl transferase: psf-1 (NCTC13378_01372).
  Acyl-carrier protein <=> Pantetheine 4'-phosphate. Acyl-carrier protein + H2O <=> Pantetheine 4'-phosphate + Apo-[acyl-carrier protein] (R01623, EC 3.1.4.14). Catalysed by acyl carrier protein phosphodiesterase: NCTC13378_00585.
  Pantetheine 4'-phosphate <=> Dephospho-CoA. Dephospho-CoA + H2O <=> Pantetheine 4'-phosphate + AMP (R03036, EC 3.6.1.9). Catalysed by nucleoside triphosphate diphosphatase: mazG (NCTC13378_02107).
  Propanoyl-CoA <=> Propanoyl phosphate. Propanoyl-CoA + Orthophosphate <=> Propanoyl phosphate + CoA (R00921, EC 2.3.1.8). Catalysed by phosphate acetyltransferase: pta.
  Fumarate <=> L-Aspartate. L-Aspartate <=> Fumarate + Ammonia (R00490, EC 4.3.1.1). Catalysed by aspartate ammonia-lyase: aspA (NCTC13378_02171).
  L-Glutamate <=> L-Glutamine. L-Glutamine + H2O <=> L-Glutamate + Ammonia (R00256, EC 6.3.5.5). Catalysed by carbamoyl-phosphate synthase large subunit: carB; carbamoyl-phosphate synthase small subunit: carA.
  L-Glutamate <=> D-Glutamate (R00260, EC 5.1.1.3). Catalysed by glutamate racemase: murI (NCTC13378_00168).
  2-Oxoglutarate <=> L-Glutamate. 2 L-Glutamate + NADP+ <=> L-Glutamine + 2-Oxoglutarate + NADPH + H+ (R00114, EC 1.4.1.13). Catalysed by glutamate synthase (NADPH) large chain: gltB; glutamate synthase (NADPH) small chain: gltD.
  L-Glutamate <=> (S)-1-Pyrroline-5-carboxylate. (S)-1-Pyrroline-5-carboxylate + NAD+ + 2 H2O <=> L-Glutamate + NADH + H+ (R00707, EC 1.2.1.88). Catalysed by RHH-type transcriptional regulator, proline utilization regulon repressor / proline dehydrogenase / delta 1-pyrroline-5-carboxylate dehydrogenase: putA.
  Glyoxylate <=> Glycolate. Glycolate + NADP+ <=> Glyoxylate + NADPH + H+ (R00465, EC 1.1.1.79). Catalysed by glyoxylate/hydroxypyruvate/2-ketogluconate reductase: serA_2.
  (4R)-4-Hydroxy-2-oxoglutarate <=> L-erythro-4-Hydroxyglutamate. L-erythro-4-Hydroxyglutamate + 2-Oxoglutarate <=> (4R)-4-Hydroxy-2-oxoglutarate + L-Glutamate (R05052, EC 2.6.1.1). Catalysed by aspartate aminotransferase: aspC_1.
  L-erythro-4-Hydroxyglutamate <=> L-1-Pyrroline-3-hydroxy-5-carboxylate. L-1-Pyrroline-3-hydroxy-5-carboxylate + NAD+ + 2 H2O <=> L-erythro-4-Hydroxyglutamate + NADH + H+ (R04444, EC 1.2.1.88). Catalysed by RHH-type transcriptional regulator, proline utilization regulon repressor / proline dehydrogenase / delta 1-pyrroline-5-carboxylate dehydrogenase: putA.
  L-erythro-4-Hydroxyglutamate <=> L-1-Pyrroline-3-hydroxy-5-carboxylate. L-1-Pyrroline-3-hydroxy-5-carboxylate + NADP+ + 2 H2O <=> L-erythro-4-Hydroxyglutamate + NADPH + H+ (R04445, EC 1.2.1.88). Catalysed by RHH-type transcriptional regulator, proline utilization regulon repressor / proline dehydrogenase / delta 1-pyrroline-5-carboxylate dehydrogenase: putA.
  L-erythro-4-Hydroxyglutamate <=> L-4-Hydroxyglutamate semialdehyde. L-erythro-4-Hydroxyglutamate + NADH + H+ <=> L-4-Hydroxyglutamate semialdehyde + NAD+ + H2O (R05051, EC 1.2.1.88). Catalysed by RHH-type transcriptional regulator, proline utilization regulon repressor / proline dehydrogenase / delta 1-pyrroline-5-carboxylate dehydrogenase: putA.
  Glycolaldehyde <=> Glycolate. Glycolaldehyde + NAD+ + H2O <=> Glycolate + NADH + H+ (R01333, EC 1.2.1.21). Catalysed by lactaldehyde dehydrogenase / glycolaldehyde dehydrogenase: attK_2 (NCTC13378_00435).
  Pyridoxine <=> Pyridoxine phosphate. ATP + Pyridoxine <=> ADP + Pyridoxine phosphate (R01909, EC 2.7.1.35). Catalysed by pyridoxine kinase: pdxY (NCTC13378_01075).
  Pyridoxine <=> Pyridoxine phosphate. Pyridoxine + Orthophosphate <=> Pyridoxine phosphate + H2O (R01911, EC 3.1.3.74). Catalysed by sugar-phosphatase / pyridoxal phosphatase: cof (NCTC13378_01439).
  Ammonia <=> Hydroxylamine. Ammonia + NAD+ + H2O <=> Hydroxylamine + NADH + H+ (R00143, EC 1.7.99.1). Catalysed by hydroxylamine reductase: hcp (NCTC13378_01588).
  Acetate <=> Acetyl adenylate. ATP + Acetate <=> Diphosphate + Acetyl adenylate (R00316, EC 6.2.1.1). Catalysed by acetyl-CoA synthetase: acsA.
  Acetyl adenylate <=> Acetyl-CoA. Acetyl adenylate + CoA <=> AMP + Acetyl-CoA (R00236, EC 6.2.1.1). Catalysed by acetyl-CoA synthetase: acsA.
  Methylglyoxal <=> Pyruvate. Methylglyoxal + NAD+ + H2O <=> Pyruvate + NADH + H+ (R00203, EC 1.2.1.22). Catalysed by lactaldehyde dehydrogenase / glycolaldehyde dehydrogenase: attK_2.
  Acetyl phosphate <=> Acetate. Acetyl phosphate + H2O <=> Acetate + Orthophosphate (R00317, EC 3.6.1.7). Catalysed by acylphosphatase: acyP (NCTC13378_01011).
  Pyruvate <=> Acetyl-CoA. Pyruvate + CoA + NAD+ <=> Acetyl-CoA + CO2 + NADH + H+ (R00209, EC 1.2.1.104). Catalysed by pyruvate dehydrogenase E1 component: aceE (NCTC13378_00624); dihydrolipoyl dehydrogenase: lpd; pyruvate dehydrogenase E2 component (dihydrolipoyllysine-residue acetyltransferase): aceF (NCTC13378_00625).
  Pyruvate <=> Acetyl-CoA. Acetyl-CoA + Formate <=> CoA + Pyruvate (R00212, EC 2.3.1.54). Catalysed by formate C-acetyltransferase: pflB (NCTC13378_01436).

This pathway is Metabolic pathways - Pasteurella aerogenes.
KEGG pathway paet01100
